One subsystem of AGORA2 Escherichia coli O104 H4 str 11 02318, a genome-scale metabolic model of Escherichia coli O104 H4 str 11 02318, version 2.01: 9 reactions and 8 genes.

1. (S)-3-Hydroxybutanoyl-coa[c] 3-epimerase, EC 5.1.2.3
   (S)-3-hydroxybutanoyl-CoA(4-) <-> (R)-3-hydroxybutanoyl-CoA(4-)  (cytosol)
   Genes: (BAE66_RS17070 or BAE66_RS08270) or (BAE66_RS17070 or BAE66_RS08270)

2. Acetyl-CoA:acetoacetyl-CoA transferase, reversible, EC 2.8.3.8
   Acetoacetyl-CoA + Acetate <-> Acetoacetate + Acetyl-CoA  (cytosol)
   Genes: BAE66_RS04130 and BAE66_RS04130

3. (R)-3-Hydroxybutanoate:NAD+ oxidoreductase, EC 1.1.1.30
   (R)-3-hydroxybutyrate + Nicotinamide adenine dinucleotide <-> Acetoacetate + proton + Nicotinamide adenine dinucleotide - reduced  (cytosol)
   Genes: BAE66_RS10285

4. Acetyl-CoA:butyrate-CoA transferase, reversible, EC 2.8.3.8
   Acetate + Butanoyl-CoA <-> Acetyl-CoA + Butyrate  (cytosol)
   Genes: BAE66_RS04130 and BAE66_RS04130

5. glutaryl-CoA dehydrogenase, EC 1.3.8.6
   Flavin adenine dinucleotide oxidized + glutaryl-CoA(5-) + proton -> crotonoyl-CoA(4-) + Carbon dioxide + Flavin adenine dinucleotide reduced  (cytosol)

6. acyl-CoA dehydrogenase (butanoyl-CoA), EC 1.3.8.1
   crotonoyl-CoA(4-) + proton + Nicotinamide adenine dinucleotide - reduced <-> Butanoyl-CoA + Nicotinamide adenine dinucleotide  (cytosol)
   Genes: BAE66_RS21665

7. malate decarboxylating oxidoreductase (decarboxylating), EC 1.1.1.83
   D-Malate + Nicotinamide adenine dinucleotide -> Carbon dioxide + Nicotinamide adenine dinucleotide - reduced + Pyruvate  (cytosol)
   Genes: BAE66_RS04975 and BAE66_RS04975

8. succinate-semialdehyde dehydrogenase (NAD), reversible, EC 1.2.1.16, 1.2.1.24
   Water + Nicotinamide adenine dinucleotide + Succinic semialdehyde <-> 2 proton + Nicotinamide adenine dinucleotide - reduced + Succinate  (cytosol)
   Genes: BAE66_RS03020

9. succinate-semialdehyde dehydrogenase (NADP), reversible, EC 1.2.1.16
   Water + Nicotinamide adenine dinucleotide phosphate + Succinic semialdehyde <-> 2 proton + Nicotinamide adenine dinucleotide phosphate - reduced + Succinate  (cytosol)
   Genes: BAE66_RS09895

Subsystem: Butanoate metabolism